Roseburia intestinalis L1-82 (danielriosgarza/hungerGamesModel): Biotin metabolism
Organism: Roseburia intestinalis
5 reactions and 4 genes.

- 8-Amino-7-oxononanoate + S-Adenosyl-L-methionine ⇌ S-Adenosyl-4-methylthio-2-oxobutanoate + 7,8-Diaminononanoate in the cytoplasm. adenosylmethionine-8-amino-7-oxononanoate transaminase (EC 2.6.1.62), encoded by 536231.75.peg.58.
- ATP + CO2 + 7,8-Diaminononanoate → ADP + Dethiobiotin + 3 H+ + phosphate in the cytoplasm. dethiobiotin synthase (EC 6.3.3.3), encoded by 536231.75.peg.57.
- S-Adenosyl-L-methionine + Dethiobiotin + Sulfur → Biotin + 5-Deoxyadenosine + H+ + L-methionine in the cytoplasm. Biotin synthase (EC 2.8.1.6), encoded by 536231.75.peg.56 and 536231.75.peg.56.
- Biotinyl-5-AMP + Diphosphate → ATP + Biotin + H+ in the cytoplasm. biotin-[acetyl-CoA-carboxylase] ligase, irreversible, encoded by 536231.75.peg.4022.
- Holocarboxylase (biotin covalent bound to Lys residue of apoC) + ATP + Bicarbonate → ADP + Carboxybiotin-carboxyl-carrier protein + H+ + phosphate in the cytoplasm. biotin-carboxyl-carrier-protein:carbon-dioxide ligase (ADP-forming), encoded by 536231.75.peg.4022.

Genes: 536231.75.peg.58, 536231.75.peg.4022, 536231.75.peg.56, 536231.75.peg.57